Cardiolipin Biosynthesis CL(i-14:0/i-12:0/i-19:0/i-14:0) (SMP0061888, PW062840)

Organism: Homo sapiens
Category: Disease

Summary:
Cardiolipin (CL) is an important component of the inner mitochondrial membrane where it constitutes about 20% of the total lipid composition. It is essential for the optimal function of numerous enzymes that are involved in mitochondrial energy metabolism. (Wikipedia) Cardiolipin biosynthesis occurs mainly in the mitochondria, but there also exists an alternative synthesis route for CDP-diacylglycerol that takes place in the endoplasmic reticulum. This second route may supplement this pathway. All membrane-localized enzymes are coloured dark green in the image. First, dihydroxyacetone phosphate (or glycerone phosphate) from glycolysis is used by the cytosolic enzyme glycerol-3-phosphate dehydrogenase [NAD(+)] to synthesize sn-glycerol 3-phosphate. Second, the mitochondrial outer membrane enzyme glycerol-3-phosphate acyltransferase esterifies an acyl-group to the sn-1 position of sn-glycerol 3-phosphate to form 1-acyl-sn-glycerol 3-phosphate (lysophosphatidic acid or LPA). Third, the enzyme 1-acyl-sn-glycerol-3-phosphate acyltransferase converts LPA into phosphatidic acid (PA or 1,2-diacyl-sn-glycerol 3-phosphate) by esterifying an acyl-group to the sn-2 position of the glycerol backbone. PA is then transferred to the inner mitochondrial membrane to continue cardiolipin synthesis. Fourth, magnesium-dependent phosphatidate cytidylyltransferase catalyzes the conversion of PA into CDP-diacylglycerol. Fifth, CDP-diacylglycerol--glycerol-3-phosphate 3-phosphatidyltransferase synthesizes phosphatidylglycerophosphate (PGP). Sixth, phosphatidylglycerophosphatase and protein-tyrosine phosphatase dephosphorylates PGP to form phosphatidylglycerol (PG). Last, cardiolipin synthase catalyzes the synthesis of cardiolipin by transferring a phosphatidyl group from a second CDP-diacylglycerol to PG. It requires a divalent metal cation cofactor. Newly synthesized cardiolipins undergo remodeling, a process carried out by the enzyme tafazzin. A mutated tafazzin gene disrupts this post-synthetic remodeling and causes Barth syndrome (BTHS), an X-linked human disease (PMID: 16973164). BTHS patients seem to lack acyl specificity and consequently, many potential cardiolipin species can exist (PMID: 16226238).

Reactions:
1. NADH + Dihydroxyacetone phosphate + Hydrogen Ion => NAD + Glycerol 3-phosphate; catalysed by Glycerol-3-phosphate dehydrogenase [NAD(+)], cytoplasmic (GPD1)
2. Isotetradecanoyl-CoA + Glycerol 3-phosphate => Coenzyme A + LPA(i-14:0/0:0); catalysed by Glycerol-3-phosphate acyltransferase 1, mitochondrial (GPAM)
3. LPA(i-14:0/0:0) + Isododecanoyl-CoA => Coenzyme A + PA(i-14:0/i-12:0); catalysed by 1-acyl-sn-glycerol-3-phosphate acyltransferase epsilon (AGPAT5)
4. PA(i-14:0/i-12:0) + Cytidine triphosphate => CDP-DG(i-14:0/i-12:0) + Pyrophosphate; catalysed by Phosphatidate cytidylyltransferase 2 (CDS2); EC 2.7.7.41
5. CDP-DG(i-14:0/i-12:0) + Glycerol 3-phosphate => Cytidine monophosphate + PGP(i-14:0/i-12:0); catalysed by CDP-diacylglycerol--glycerol-3-phosphate 3-phosphatidyltransferase, mitochondrial (PGS1); EC 2.7.8.5
6. Water + PGP(i-14:0/i-12:0) => PG(i-14:0/i-12:0) + Phosphate; catalysed by Phosphatidylglycerophosphatase and protein-tyrosine phosphatase 1 (PTPMT1)
7. PG(i-14:0/i-12:0) + CDP-DG(i-19:0/i-14:0) => Cytidine monophosphate + CL(i-14:0/i-12:0/i-19:0/i-14:0); catalysed by Cardiolipin synthase (CRLS1)

Linked pathways:
Glycolysis via Dihydroxyacetone phosphate

Proteins:
Phosphatidate cytidylyltransferase 2 (CDS2, O95674); Cardiolipin synthase (CRLS1, Q9UJA2); CDP-diacylglycerol--glycerol-3-phosphate 3-phosphatidyltransferase, mitochondrial (PGS1, Q32NB8); Glycerol-3-phosphate acyltransferase 1, mitochondrial (GPAM, Q9HCL2); Glycerol-3-phosphate dehydrogenase [NAD(+)], cytoplasmic (GPD1, P21695); Phosphatidylglycerophosphatase and protein-tyrosine phosphatase 1 (PTPMT1, Q8WUK0); 1-acyl-sn-glycerol-3-phosphate acyltransferase epsilon (AGPAT5, Q9NUQ2)

Metabolites:
CDP-DG(i-14:0/i-12:0); CDP-DG(i-19:0/i-14:0); CL(i-14:0/i-12:0/i-19:0/i-14:0); Coenzyme A; Cytidine monophosphate; Cytidine triphosphate; Dihydroxyacetone phosphate; Glycerol 3-phosphate; Hydrogen Ion; Isododecanoyl-CoA; Isotetradecanoyl-CoA; LPA(i-14:0/0:0); NAD; NADH; PA(i-14:0/i-12:0); PG(i-14:0/i-12:0); PGP(i-14:0/i-12:0); Phosphate; Pyrophosphate; Water

References:
PMID 16678169, PMID 21173190, PMID 22409430, PMID 18238778, PMID 16460752, PMID 24549054, PMID 7772607, PMID 14702039, PMID 17974005